2-Oxocarboxylic acid metabolism - Thiomicrorhabdus lithotrophica
KEGG pathway tlh01210
Organism: Thiomicrorhabdus lithotrophica (Prokaryotes > Bacteria > other Gammaproteobacteria > Thiomicrorhabdus)
Projected from a reference pathway through KEGG orthologs, so not all of it need apply to this organism.
Class: Pathway map

2-Oxocarboxylic acids, also called 2-oxo acids and alpha-keto acids, are the most elementary set of metabolites that includes pyruvate (2-oxopropanoate), 2-oxobutanoate, oxaloacetate (2-oxosuccinate) and 2-oxoglutarate. This diagram illustrates the architecture of chain extension and modification reaction modules for 2-oxocarboxylic acids. The chain extension module RM001 is a tricarboxylic pathway where acetyl-CoA derived carbon is used to extend the chain length by one. The chain modification modules RM002 (including RM032) and RM033, together with a reductive amination step (RC00006 or RC00036), generate basic and branched-chain amino acids, respectively. The modification module RM030 is used in the biosynthesis of glucosinolates, a class of plant secondary metabolites, for conversion to oxime followed by addition of thio-glucose moiety. Furthermore, the chain extension from 2-oxoadipate to 2-oxosuberate is followed by coenzyme B biosynthesis in methonogenic archaea.

## Valine/isoleucine biosynthesis, pyruvate => valine / 2-oxobutanoate => isoleucine (module M00019, complete in this genome)
1. Pyruvate => (S)-2-Acetolactate. (S)-2-Acetolactate + CO2 <=> 2 Pyruvate (R00226, EC 2.2.1.6). Catalysed by acetolactate synthase I/II/III large subunit: NR989_00160, NR989_08135, NR989_09475; acetolactate synthase I/III small subunit: ilvN (NR989_08130).
2. (S)-2-Acetolactate <=> 3-Hydroxy-3-methyl-2-oxobutanoic acid (R05071, EC 1.1.1.86). Catalysed by ketol-acid reductoisomerase: ilvC (NR989_08125).
3. 3-Hydroxy-3-methyl-2-oxobutanoic acid => (R)-2,3-Dihydroxy-3-methylbutanoate. (R)-2,3-Dihydroxy-3-methylbutanoate + NADP+ <=> 3-Hydroxy-3-methyl-2-oxobutanoic acid + NADPH + H+ (R04440, EC 1.1.1.86). Catalysed by ketol-acid reductoisomerase: ilvC.
Alternative to steps 2-3: (S)-2-Acetolactate => (R)-2,3-Dihydroxy-3-methylbutanoate. (R)-2,3-Dihydroxy-3-methylbutanoate + NADP+ <=> (S)-2-Acetolactate + NADPH + H+ (R04439, EC 1.1.1.86). Catalysed by ketol-acid reductoisomerase: ilvC.
4. (R)-2,3-Dihydroxy-3-methylbutanoate => 3-Methyl-2-oxobutanoic acid. (R)-2,3-Dihydroxy-3-methylbutanoate <=> 3-Methyl-2-oxobutanoic acid + H2O (R04441, EC 4.2.1.9). Catalysed by dihydroxy-acid dehydratase: ilvD (NR989_08300).
5. 3-Methyl-2-oxobutanoic acid <=> L-Valine. L-Valine + 2-Oxoglutarate <=> 3-Methyl-2-oxobutanoic acid + L-Glutamate (R01214, EC 2.6.1.42). Catalysed by branched-chain amino acid aminotransferase: NR989_08960.
6. New starting compound: 2-Oxobutanoate => (S)-2-Aceto-2-hydroxybutanoate. Pyruvate + 2-Oxobutanoate <=> (S)-2-Aceto-2-hydroxybutanoate + CO2 (R08648, EC 2.2.1.6). Catalysed by acetolactate synthase I/II/III large subunit: NR989_00160, NR989_08135, NR989_09475; acetolactate synthase I/III small subunit: ilvN.
7. (S)-2-Aceto-2-hydroxybutanoate <=> (R)-3-Hydroxy-3-methyl-2-oxopentanoate (R05069, EC 1.1.1.86). Catalysed by ketol-acid reductoisomerase: ilvC.
8. (R)-3-Hydroxy-3-methyl-2-oxopentanoate => (R)-2,3-Dihydroxy-3-methylpentanoate. (R)-2,3-Dihydroxy-3-methylpentanoate + NADP+ <=> (R)-3-Hydroxy-3-methyl-2-oxopentanoate + NADPH + H+ (R05068, EC 1.1.1.86). Catalysed by ketol-acid reductoisomerase: ilvC.
9. (R)-2,3-Dihydroxy-3-methylpentanoate => (S)-3-Methyl-2-oxopentanoic acid. (R)-2,3-Dihydroxy-3-methylpentanoate <=> (S)-3-Methyl-2-oxopentanoic acid + H2O (R05070, EC 4.2.1.9). Catalysed by dihydroxy-acid dehydratase: ilvD.
10. (S)-3-Methyl-2-oxopentanoic acid <=> L-Isoleucine. L-Isoleucine + 2-Oxoglutarate <=> (S)-3-Methyl-2-oxopentanoic acid + L-Glutamate (R02199, EC 2.6.1.42). Catalysed by branched-chain amino acid aminotransferase: NR989_08960.

## Citrate cycle, first carbon oxidation, oxaloacetate => 2-oxoglutarate (module M00010, complete in this genome)
1. Oxaloacetate + Acetyl-CoA => Citrate. Citrate + CoA <=> Acetyl-CoA + H2O + Oxaloacetate (R00351, EC 2.3.3.5). Catalysed by 2-methylcitrate synthase: NR989_02125.
2. Citrate => Isocitrate. Citrate <=> cis-Aconitate + H2O (R01325, EC 4.2.1.3). Catalysed by aconitate hydratase 2 / 2-methylisocitrate dehydratase: NR989_05235. Then: Isocitrate <=> cis-Aconitate + H2O (R01900, EC 4.2.1.3). Catalysed by aconitate hydratase 2 / 2-methylisocitrate dehydratase: NR989_05235. Alternatively: Citrate <=> Isocitrate (R01324, EC 4.2.1.3). Catalysed by aconitate hydratase 2 / 2-methylisocitrate dehydratase: NR989_05235.
3. Isocitrate => 2-Oxoglutarate. Isocitrate + NADP+ <=> Oxalosuccinate + NADPH + H+ (R01899, EC 1.1.1.42). Catalysed by isocitrate dehydrogenase: NR989_04925. Then: Oxalosuccinate <=> 2-Oxoglutarate + CO2 (R00268, EC 1.1.1.42). Catalysed by isocitrate dehydrogenase: NR989_04925. Alternatively: Isocitrate + NADP+ <=> 2-Oxoglutarate + CO2 + NADPH + H+ (R00267, EC 1.1.1.42). Catalysed by isocitrate dehydrogenase: NR989_04925.

## Ornithine biosynthesis, glutamate => ornithine (module M00028, complete in this genome)
1. L-Glutamate => N-Acetyl-L-glutamate. Acetyl-CoA + L-Glutamate <=> CoA + N-Acetyl-L-glutamate (R00259, EC 2.3.1.1). Catalysed by glutamate N-acetyltransferase / amino-acid N-acetyltransferase: argJ (NR989_08350); amino-acid N-acetyltransferase: argA (NR989_08305).
2. N-Acetyl-L-glutamate => N-Acetyl-L-glutamate 5-phosphate. ATP + N-Acetyl-L-glutamate <=> ADP + N-Acetyl-L-glutamate 5-phosphate (R02649, EC 2.7.2.8). Catalysed by acetylglutamate kinase: argB (NR989_10220).
3. N-Acetyl-L-glutamate 5-phosphate => N-Acetyl-L-glutamate 5-semialdehyde. N-Acetyl-L-glutamate 5-semialdehyde + Orthophosphate + NADP+ <=> N-Acetyl-L-glutamate 5-phosphate + NADPH + H+ (R03443, EC 1.2.1.38). Catalysed by N-acetyl-gamma-glutamyl-phosphate reductase: argC (NR989_02115).
4. N-Acetyl-L-glutamate 5-semialdehyde => N-Acetylornithine. N-Acetylornithine + 2-Oxoglutarate <=> N-Acetyl-L-glutamate 5-semialdehyde + L-Glutamate (R02283, EC 2.6.1.11). Catalysed by acetylornithine/N-succinyldiaminopimelate aminotransferase: NR989_08965.
5. N-Acetylornithine => L-Ornithine. N-Acetylornithine + L-Glutamate <=> L-Ornithine + N-Acetyl-L-glutamate (R02282, EC 2.3.1.35). Catalysed by glutamate N-acetyltransferase / amino-acid N-acetyltransferase: argJ.

## Leucine biosynthesis, 2-oxoisovalerate => 2-oxoisocaproate (module M00432, complete in this genome)
1. 3-Methyl-2-oxobutanoic acid + Acetyl-CoA => alpha-Isopropylmalate. alpha-Isopropylmalate + CoA <=> Acetyl-CoA + 3-Methyl-2-oxobutanoic acid + H2O (R01213, EC 2.3.3.13). Catalysed by 2-isopropylmalate synthase: NR989_00265, NR989_08250.
2. alpha-Isopropylmalate => (2R,3S)-3-Isopropylmalate. alpha-Isopropylmalate <=> 2-Isopropylmaleate + H2O (R03968, EC 4.2.1.33). Catalysed by 3-isopropylmalate/(R)-2-methylmalate dehydratase large subunit: leuC (NR989_07825); 3-isopropylmalate/(R)-2-methylmalate dehydratase small subunit: leuD (NR989_07820). Then: (2R,3S)-3-Isopropylmalate <=> 2-Isopropylmaleate + H2O (R04001, EC 4.2.1.33). Catalysed by 3-isopropylmalate/(R)-2-methylmalate dehydratase large subunit: leuC; 3-isopropylmalate/(R)-2-methylmalate dehydratase small subunit: leuD.
3. (2R,3S)-3-Isopropylmalate => 4-Methyl-2-oxopentanoate. (2R,3S)-3-Isopropylmalate + NAD+ <=> (2S)-2-Isopropyl-3-oxosuccinate + NADH + H+ (R04426, EC 1.1.1.85). Catalysed by 3-isopropylmalate dehydrogenase: leuB (NR989_07815). Then: 4-Methyl-2-oxopentanoate + CO2 <=> (2S)-2-Isopropyl-3-oxosuccinate (R01652). Non-enzymatic.

## Ectoine biosynthesis, aspartate => ectoine (module M00033, complete in this genome)
1. L-Aspartate => 4-Phospho-L-aspartate. ATP + L-Aspartate <=> ADP + 4-Phospho-L-aspartate (R00480, EC 2.7.2.4). Catalysed by aspartate kinase: NR989_02035, NR989_03375.
2. 4-Phospho-L-aspartate => L-Aspartate 4-semialdehyde. L-Aspartate 4-semialdehyde + Orthophosphate + NADP+ <=> 4-Phospho-L-aspartate + NADPH + H+ (R02291, EC 1.2.1.11). Catalysed by aspartate-semialdehyde dehydrogenase: NR989_07800.
3. L-Aspartate 4-semialdehyde => L-2,4-Diaminobutanoate. L-Glutamate + L-Aspartate 4-semialdehyde <=> 2-Oxoglutarate + L-2,4-Diaminobutanoate (R06977, EC 2.6.1.76). Catalysed by diaminobutyrate-2-oxoglutarate transaminase: ectB (NR989_02045).
4. L-2,4-Diaminobutanoate => N(gamma)-Acetyldiaminobutyrate. L-2,4-Diaminobutanoate + Acetyl-CoA <=> N(gamma)-Acetyldiaminobutyrate + CoA (R06978, EC 2.3.1.178). Catalysed by L-2,4-diaminobutyric acid acetyltransferase: ectA (NR989_02050).
5. N(gamma)-Acetyldiaminobutyrate => Ectoine. N(gamma)-Acetyldiaminobutyrate <=> H2O + Ectoine (R06979, EC 4.2.1.108). Catalysed by L-ectoine synthase: NR989_02040.

## Isoleucine biosynthesis, pyruvate => 2-oxobutanoate (module M00535, partly present)
1. Pyruvate => (R)-2-Methylmalate. Reaction R07399. No gene is listed for this step.
2. (R)-2-Methylmalate => 2-Methylmaleate. (R)-2-Methylmalate <=> 2-Methylmaleate + H2O (R03896, EC 4.2.1.35). Catalysed by 3-isopropylmalate/(R)-2-methylmalate dehydratase large subunit: leuC; 3-isopropylmalate/(R)-2-methylmalate dehydratase small subunit: leuD.
3. 2-Methylmaleate => D-erythro-3-Methylmalate. 2-Methylmaleate + H2O <=> D-erythro-3-Methylmalate (R03898, EC 4.2.1.35). Catalysed by 3-isopropylmalate/(R)-2-methylmalate dehydratase large subunit: leuC; 3-isopropylmalate/(R)-2-methylmalate dehydratase small subunit: leuD.
4. D-erythro-3-Methylmalate => 2-Oxobutanoate. 2-Oxobutanoate + CO2 + NADH + H+ <=> D-erythro-3-Methylmalate + NAD+ (R00994, EC 1.1.1.85). Catalysed by 3-isopropylmalate dehydrogenase: leuB.

## Further reactions
Links 2-Oxoglutarate + L-Phenylalanine and L-Glutamate + Phenylpyruvate. L-Phenylalanine + 2-Oxoglutarate <=> Phenylpyruvate + L-Glutamate (R00694, EC 2.6.1.1). Catalysed by aspartate aminotransferase: NR989_02575.
Links 2-Oxoglutarate + L-Tyrosine and L-Glutamate + 3-(4-Hydroxyphenyl)pyruvate. L-Tyrosine + 2-Oxoglutarate <=> 3-(4-Hydroxyphenyl)pyruvate + L-Glutamate (R00734, EC 2.6.1.1). Catalysed by aspartate aminotransferase: NR989_02575.
2-Oxoglutarate => Succinyl-CoA. 2-Oxoglutarate + CoA + NAD+ <=> Succinyl-CoA + CO2 + NADH + H+ (R08549, EC 1.2.1.105). Catalysed by dihydrolipoyl dehydrogenase: NR989_03485, lpdA (NR989_06545).
2-Oxoadipate => Glutaryl-CoA. 2-Oxoadipate + CoA + NAD+ <=> Glutaryl-CoA + CO2 + NADH + H+ (R01933, EC 1.2.1.-). Catalysed by dihydrolipoyl dehydrogenase: NR989_03485, lpdA.
Pyruvate => Acetyl-CoA. Pyruvate + CoA + NAD+ <=> Acetyl-CoA + CO2 + NADH + H+ (R00209, EC 1.2.1.104). Catalysed by pyruvate dehydrogenase E1 component: aceE (NR989_06555); dihydrolipoyl dehydrogenase: NR989_03485, lpdA; pyruvate dehydrogenase E2 component (dihydrolipoyllysine-residue acetyltransferase): aceF (NR989_06550).
3-Methyl-2-oxobutanoic acid => 2-Methylpropanoyl-CoA. 3-Methyl-2-oxobutanoic acid + CoA + NAD+ <=> 2-Methylpropanoyl-CoA + CO2 + NADH + H+ (R01210, EC 1.2.1.25). Catalysed by dihydrolipoyl dehydrogenase: NR989_03485, lpdA.
2-Oxobutanoate <=> (S)-2-Aminobutanoate. (S)-2-Aminobutanoate + 2-Oxoglutarate <=> 2-Oxobutanoate + L-Glutamate (R10991, EC 2.6.1.42). Catalysed by branched-chain amino acid aminotransferase: NR989_08960.
(S)-3-Methyl-2-oxopentanoic acid => (S)-2-Methylbutanoyl-CoA. (S)-3-Methyl-2-oxopentanoic acid + CoA + NAD+ <=> (S)-2-Methylbutanoyl-CoA + CO2 + NADH + H+ (R03171, EC 1.2.1.25). Catalysed by dihydrolipoyl dehydrogenase: NR989_03485, lpdA.
Oxaloacetate <=> L-Aspartate. L-Aspartate + 2-Oxoglutarate <=> Oxaloacetate + L-Glutamate (R00355, EC 2.6.1.1). Catalysed by aspartate aminotransferase: NR989_02575.
alpha-Isopropylmalate => (2R,3S)-3-Isopropylmalate. (2R,3S)-3-Isopropylmalate <=> alpha-Isopropylmalate (R10170, EC 4.2.1.33). Catalysed by 3-isopropylmalate/(R)-2-methylmalate dehydratase large subunit: leuC; 3-isopropylmalate/(R)-2-methylmalate dehydratase small subunit: leuD.
(2R,3S)-3-Isopropylmalate => 4-Methyl-2-oxopentanoate. (2R,3S)-3-Isopropylmalate + NAD+ <=> 4-Methyl-2-oxopentanoate + CO2 + NADH + H+ (R10052, EC 1.1.1.85). Catalysed by 3-isopropylmalate dehydrogenase: leuB.
4-Methyl-2-oxopentanoate <=> L-Leucine. L-Leucine + 2-Oxoglutarate <=> 4-Methyl-2-oxopentanoate + L-Glutamate (R01090, EC 2.6.1.42). Catalysed by branched-chain amino acid aminotransferase: NR989_08960.
4-Methyl-2-oxopentanoate => 3-Methylbutanoyl-CoA. 4-Methyl-2-oxopentanoate + CoA + NAD+ <=> 3-Methylbutanoyl-CoA + CO2 + NADH + H+ (R01651, EC 1.2.1.25). Catalysed by dihydrolipoyl dehydrogenase: NR989_03485, lpdA.
L-Alanine <=> Pyruvate. L-Alanine + Glyoxylate <=> Pyruvate + Glycine (R00369, EC 2.6.1.44). Catalysed by alanine-glyoxylate transaminase / serine-glyoxylate transaminase / serine-pyruvate transaminase: NR989_00415.
2-(2'-Methylthio)ethylmalic acid <=> 3-(2'-Methylthio)ethylmalic acid (R08620, EC 4.2.1.170). Catalysed by 3-isopropylmalate/(R)-2-methylmalate dehydratase large subunit: leuC.
Links 2-Oxo-5-methylthiopentanoic acid and Homomethionine. 2-Oxo-5-methylthiopentanoic acid + L-Amino acid <=> Homomethionine + 2-Oxo acid (R08622, EC 2.6.1.-). Catalysed by branched-chain amino acid aminotransferase: NR989_08960.
2-(3'-Methylthio)propylmalic acid <=> 3-(3'-Methylthio)propylmalic acid (R08624, EC 4.2.1.170). Catalysed by 3-isopropylmalate/(R)-2-methylmalate dehydratase large subunit: leuC.
Links 2-Oxo-6-methylthiohexanoic acid and Dihomomethionine. 2-Oxo-6-methylthiohexanoic acid + L-Amino acid <=> Dihomomethionine + 2-Oxo acid (R08626, EC 2.6.1.-). Catalysed by branched-chain amino acid aminotransferase: NR989_08960.
2-(4'-Methylthio)butylmalic acid <=> 3-(4'-Methylthio)butylmalic acid (R08628, EC 4.2.1.170). Catalysed by 3-isopropylmalate/(R)-2-methylmalate dehydratase large subunit: leuC.
2-(5'-Methylthio)pentylmalic acid <=> 3-(5'-Methylthio)pentylmalic acid (R08634, EC 4.2.1.170). Catalysed by 3-isopropylmalate/(R)-2-methylmalate dehydratase large subunit: leuC.
2-(6'-Methylthio)hexylmalic acid <=> 3-(6'-Methylthio)hexylmalic acid (R08641, EC 4.2.1.170). Catalysed by 3-isopropylmalate/(R)-2-methylmalate dehydratase large subunit: leuC.
2-(7'-Methylthio)heptylmalic acid <=> 3-(7'-Methylthio)heptylmalic acid (R08645, EC 4.2.1.170). Catalysed by 3-isopropylmalate/(R)-2-methylmalate dehydratase large subunit: leuC.

## Modules complete in this genome
Valine/isoleucine biosynthesis, pyruvate => valine / 2-oxobutanoate => isoleucine (M00019)
Ornithine biosynthesis, glutamate => ornithine (M00028)
Ectoine biosynthesis, aspartate => ectoine (M00033)
Citrate cycle, first carbon oxidation, oxaloacetate => 2-oxoglutarate (M00010)
Leucine biosynthesis, 2-oxoisovalerate => 2-oxoisocaproate (M00432)
Pyruvate oxidation, pyruvate => acetyl-CoA (M00307)
